Cardiolipin Biosynthesis CL(16:0/20:4(5Z,8Z,11Z,14Z)/22:0/22:0) (SMP0098666, PW099689)

Organism: Drosophila melanogaster
Category: Metabolic

Description
Cardiolipin (CL) is an important component of the inner mitochondrial membrane where it constitutes about 20% of the total lipid composition. It is essential for the optimal function of numerous enzymes that are involved in mitochondrial energy metabolism (Wikipedia). Cardiolipin biosynthesis occurs mainly in the mitochondria, but there also exists an alternative synthesis route for CDP-diacylglycerol that takes place in the endoplasmic reticulum. This second route may supplement this pathway. All membrane-localized enzymes are coloured dark green in the image. First, dihydroxyacetone phosphate (or glycerone phosphate) from glycolysis is used by the cytosolic enzyme glycerol-3-phosphate dehydrogenase [NAD(+)] to synthesize sn-glycerol 3-phosphate. Second, the mitochondrial outer membrane enzyme glycerol-3-phosphate acyltransferase esterifies an acyl-group to the sn-1 position of sn-glycerol 3-phosphate to form 1-acyl-sn-glycerol 3-phosphate (lysophosphatidic acid or LPA). Third, the enzyme 1-acyl-sn-glycerol-3-phosphate acyltransferase converts LPA into phosphatidic acid (PA or 1,2-diacyl-sn-glycerol 3-phosphate) by esterifying an acyl-group to the sn-2 position of the glycerol backbone. PA is then transferred to the inner mitochondrial membrane to continue cardiolipin synthesis. Fourth, magnesium-dependent phosphatidate cytidylyltransferase catalyzes the conversion of PA into CDP-diacylglycerol. Fifth, CDP-diacylglycerol--glycerol-3-phosphate 3-phosphatidyltransferase synthesizes phosphatidylglycerophosphate (PGP). Sixth, phosphatidylglycerophosphatase and protein-tyrosine phosphatase dephosphorylates PGP to form phosphatidylglycerol (PG). Last, cardiolipin synthase catalyzes the synthesis of cardiolipin by transferring a phosphatidyl group from a second CDP-diacylglycerol to PG. It requires a divalent metal cation cofactor.

Proteins
Phosphatidate cytidylyltransferase (CdsA-RA, B6IDT4); BcDNA.GH07066 (mino, Q9Y137); 1-acyl-sn-glycerol-3-phosphate acyltransferase (Agpat1, Q9VYJ4); Glycerol-3-phosphate dehydrogenase [NAD(+)], cytoplasmic (Gpdh, Q9VML0); CDP-diacylglycerol--glycerol-3-phosphate 3-phosphatidyltransferase (PL D, Q9VE36); Phosphatidylglycerophosphatase and protein-tyrosine phosphatase 1 (PTPMT1, Q9VCI6); Probable cardiolipin synthase (CMP-forming) (CLS, Q9VBN4)

Metabolites
Arachidonyl-CoA; CDP-DG(16:0/20:4(5Z,8Z,11Z,14Z)); CDP-DG(22:0/22:0); CL(16:0/20:4(5Z,8Z,11Z,14Z)/22:0/22:0); Coenzyme A; Cytidine monophosphate; Cytidine triphosphate; Dihydroxyacetone phosphate; Glycerol 3-phosphate; Hydrogen Ion; LPA(16:0/0:0); NAD; NADH; PA(16:0/20:4(5Z,8Z,11Z,14Z)); PG(16:0/20:4(5Z,8Z,11Z,14Z)); PGP(16:0/20:4(5Z,8Z,11Z,14Z)); Palmityl-CoA; Phosphate; Pyrophosphate; Water

Steps
1. NADH + Dihydroxyacetone phosphate + Hydrogen Ion => NAD + Glycerol 3-phosphate; catalysed by Glycerol-3-phosphate dehydrogenase [NAD(+)], cytoplasmic (Gpdh)
2. Palmityl-CoA + Glycerol 3-phosphate => Coenzyme A + LPA(16:0/0:0); catalysed by BcDNA.GH07066 (mino)
3. Arachidonyl-CoA + LPA(16:0/0:0) => Coenzyme A + PA(16:0/20:4(5Z,8Z,11Z,14Z)); catalysed by 1-acyl-sn-glycerol-3-phosphate acyltransferase (Agpat1)
4. Transport: PA(16:0/20:4(5Z,8Z,11Z,14Z)) [Mitochondrial Outer Membrane] => PA(16:0/20:4(5Z,8Z,11Z,14Z)) [Mitochondrial Inner Membrane]
5. Cytidine triphosphate + PA(16:0/20:4(5Z,8Z,11Z,14Z)) => CDP-DG(16:0/20:4(5Z,8Z,11Z,14Z)) + Pyrophosphate; catalysed by Phosphatidate cytidylyltransferase (CdsA-RA); EC 2.7.7.41
6. CDP-DG(16:0/20:4(5Z,8Z,11Z,14Z)) + Glycerol 3-phosphate => Cytidine monophosphate + PGP(16:0/20:4(5Z,8Z,11Z,14Z)); catalysed by CDP-diacylglycerol--glycerol-3-phosphate 3-phosphatidyltransferase (PL D); EC 2.7.8.5
7. Water + PGP(16:0/20:4(5Z,8Z,11Z,14Z)) => PG(16:0/20:4(5Z,8Z,11Z,14Z)) + Phosphate; catalysed by Phosphatidylglycerophosphatase and protein-tyrosine phosphatase 1 (PTPMT1)
8. PG(16:0/20:4(5Z,8Z,11Z,14Z)) + CDP-DG(22:0/22:0) => Cytidine monophosphate + CL(16:0/20:4(5Z,8Z,11Z,14Z)/22:0/22:0); catalysed by Probable cardiolipin synthase (CMP-forming) (CLS)

Linked pathways
Glycolysis via Dihydroxyacetone phosphate